One subsystem of Stanieria-Cyanosphaera (paromita98/RECONSTRUCTION-OF-GENOME-SCALE-METABOLIC-MODEL), a genome-scale metabolic model of Stanieria cyanosphaera: 5 reactions and 1 gene.

1. N-Carbamoyl-beta-alanine amidohydrolase, EC 3.5.1.6
   H2O + 2 H+ + 3-Ureidopropanoate -> CO2 + NH3 + beta-Alanine  (cytosol)
   Genes: NC_019748_1_1678311_1679120
   KEGG R00905; MetaNetX MNXR96347

2. 3-Ureidoisobutyrate amidohydrolase, EC 3.5.1.6
   H2O + 2 H+ + 3-Ureidoisobutyrate -> CO2 + NH3 + 3-Aminoisobutanoate  (cytosol)
   Genes: NC_019748_1_1678311_1679120

3. alpha-fluoro-beta-ureidopropionic acid amidohydrolase, EC 3.5.1.6
   H2O + 2 H+ + 2-Fluoro-3-ureidopropionic acid -> CO2 + NH3 + alpha-Fluoro-beta-alanine  (cytosol)
   Genes: NC_019748_1_1678311_1679120
   KEGG R08228; MetaNetX MNXR95504

4. 3-Ureidoisobutyrate amidohydrolase, EC 3.5.1.6
   H2O + 2 H+ + 3-Ureidoisobutyrate -> CO2 + NH3 + D-3-Amino-isobutanoate  (cytosol)
   Genes: NC_019748_1_1678311_1679120

5. 3-Ureidoisobutyrate amidohydrolase, EC 3.5.1.6
   H2O + 2 H+ + 3-Ureidoisobutyrate -> CO2 + NH3 + L-3-Amino-isobutyrate  (cytosol)
   Genes: NC_019748_1_1678311_1679120

Subsystem: uracil degradation I (reductive)